Synthesis and degradation of ketone bodies in Kosmotoga olearia (strain TBF 19.5.1)
Subsystem of Path2Models BMID000000140326, a genome-scale metabolic model of Kosmotoga olearia (strain TBF 19.5.1). It holds 1 reaction and 1 gene.
The model assigns no subsystems; reactions are grouped by the KEGG pathway of their KEGG reaction, so a group may be only a fragment of its pathway. Arrows are two-way because the pipeline did not curate directions.

1. Acetyl-CoA:acetyl-CoA C-acetyltransferase, EC 2.3.1.16, 2.3.1.9
   CoA + acetoacetyl-CoA(4-) ⇌ 2 acetyl-CoA(4-)  (intracellular)
   Genes: Kole_0598